A KEGG organism pathway
Organism: Pantoea stewartii subsp. stewartii (Prokaryotes > Bacteria > Enterobacteria > Pantoea) (part 2 of 3)
Projected from a reference pathway through KEGG orthologs, so not all of it need apply to this organism.

[Reaction sequence 15]
Step 2: alpha-Isopropylmalate <=> (2R,3S)-3-Isopropylmalate. alpha-Isopropylmalate <=> 2-Isopropylmaleate + H2O (R03968, EC 4.2.1.33). Catalysed by 3-isopropylmalate/(R)-2-methylmalate dehydratase large subunit: DSJ_06150; 3-isopropylmalate/(R)-2-methylmalate dehydratase small subunit: DSJ_06145. Then: (2R,3S)-3-Isopropylmalate <=> 2-Isopropylmaleate + H2O (R04001, EC 4.2.1.33). Catalysed by 3-isopropylmalate/(R)-2-methylmalate dehydratase large subunit: DSJ_06150; 3-isopropylmalate/(R)-2-methylmalate dehydratase small subunit: DSJ_06145.
Step 3: (2R,3S)-3-Isopropylmalate => 4-Methyl-2-oxopentanoate. (2R,3S)-3-Isopropylmalate + NAD+ <=> (2S)-2-Isopropyl-3-oxosuccinate + NADH + H+ (R04426, EC 1.1.1.85). Catalysed by 3-isopropylmalate dehydrogenase: DSJ_06155. Then: 4-Methyl-2-oxopentanoate + CO2 <=> (2S)-2-Isopropyl-3-oxosuccinate (R01652). Non-enzymatic.

[Reaction sequence 16]
Step 1: D-Glucose 1-phosphate <=> dTDP-glucose. dTTP + D-Glucose 1-phosphate <=> Diphosphate + dTDP-glucose (R02328, EC 2.7.7.24). Catalysed by glucose-1-phosphate thymidylyltransferase: DSJ_12485, DSJ_15985.
Step 2: dTDP-glucose <=> dTDP-4-oxo-6-deoxy-D-glucose. dTDP-glucose <=> dTDP-4-oxo-6-deoxy-D-glucose + H2O (R06513, EC 4.2.1.46). Catalysed by dTDP-glucose 4,6-dehydratase: DSJ_15990.
Step 3: dTDP-4-oxo-6-deoxy-D-glucose <=> dTDP-4-dehydro-beta-L-rhamnose (R06514, EC 5.1.3.13). Catalysed by dTDP-4-dehydrorhamnose 3,5-epimerase: DSJ_12480.
Step 4: dTDP-4-dehydro-beta-L-rhamnose <=> dTDP-L-rhamnose. dTDP-L-rhamnose + NADP+ <=> dTDP-4-dehydro-beta-L-rhamnose + NADPH + H+ (R02777, EC 1.1.1.133). Catalysed by dTDP-4-dehydrorhamnose reductase: DSJ_12475.

[Reaction sequence 17]
Step 1: L-Lysine <=> N6-Hydroxy-L-lysine. L-Lysine + Oxygen + NADPH + H+ <=> N6-Hydroxy-L-lysine + NADP+ + H2O (R00448, EC 1.14.13.59). Catalysed by lysine N6-hydroxylase: DSJ_03460.
Step 2: N6-Hydroxy-L-lysine <=> N6-Acetyl-N6-hydroxy-L-lysine. Acetyl-CoA + N6-Hydroxy-L-lysine <=> CoA + N6-Acetyl-N6-hydroxy-L-lysine (R03168, EC 2.3.1.102). Catalysed by acetyl CoA:N6-hydroxylysine acetyl transferase: DSJ_03470.
Step 3: N6-Acetyl-N6-hydroxy-L-lysine + Citrate <=> N2-Citryl-N6-acetyl-N6-hydroxy-L-lysine. Citrate + N6-Acetyl-N6-hydroxy-L-lysine + ATP <=> N2-Citryl-N6-acetyl-N6-hydroxy-L-lysine + AMP + Diphosphate (R10090, EC 6.3.2.38). Catalysed by N2-citryl-N6-acetyl-N6-hydroxylysine synthase: DSJ_03475.
Step 4: N2-Citryl-N6-acetyl-N6-hydroxy-L-lysine <=> Aerobactin. N2-Citryl-N6-acetyl-N6-hydroxy-L-lysine + N6-Acetyl-N6-hydroxy-L-lysine + ATP <=> Aerobactin + AMP + Diphosphate (R10091, EC 6.3.2.39). Catalysed by aerobactin synthase: DSJ_03465.

[Reaction sequence 18]
Step 1: Lycopene <=> gamma-Carotene (R05341, EC 5.5.1.19). Catalysed by lycopene beta-cyclase: DSJ_25970.
Step 2: gamma-Carotene <=> beta-Carotene (R03824, EC 5.5.1.19). Catalysed by lycopene beta-cyclase: DSJ_25970.
Step 3: beta-Carotene <=> beta-Cryptoxanthin. beta-Carotene + 2 Reduced ferredoxin + H+ + Oxygen <=> beta-Cryptoxanthin + 2 Oxidized ferredoxin + H2O (R07558, EC 1.14.15.24). Catalysed by beta-carotene 3-hydroxylase: DSJ_25955.
Step 4: beta-Cryptoxanthin <=> Zeaxanthin. beta-Cryptoxanthin + 2 Reduced ferredoxin + H+ + Oxygen <=> Zeaxanthin + 2 Oxidized ferredoxin + H2O (R07559, EC 1.14.15.24). Catalysed by beta-carotene 3-hydroxylase: DSJ_25955.

[Reaction sequence 19]
Step 1: Chorismate <=> Prephenate (R01715, EC 5.4.99.5). Catalysed by chorismate mutase: DSJ_25395; chorismate mutase / prephenate dehydratase: DSJ_05465; chorismate mutase / prephenate dehydrogenase: tyrA (DSJ_05460).
Step 2: Prephenate <=> Phenylpyruvate. Prephenate <=> Phenylpyruvate + H2O + CO2 (R01373, EC 4.2.1.51, 4.2.1.91). Catalysed by cyclohexadienyl dehydratase: DSJ_20475; chorismate mutase / prephenate dehydratase: DSJ_05465.
Step 3: Phenylpyruvate <=> L-Phenylalanine. L-Phenylalanine + 2-Oxoglutarate <=> Phenylpyruvate + L-Glutamate (R00694, EC 2.6.1.1, 2.6.1.57, 2.6.1.9). Catalysed by aspartate aminotransferase: DSJ_09630; histidinol-phosphate aminotransferase: DSJ_15870; aromatic-amino-acid transaminase: DSJ_03130.

[Reaction sequence 20]
Step 1: Dimethylallyl diphosphate + Isopentenyl diphosphate <=> Geranyl diphosphate. Dimethylallyl diphosphate + Isopentenyl diphosphate <=> Diphosphate + Geranyl diphosphate (R01658, EC 2.5.1.1). Catalysed by farnesyl diphosphate synthase: DSJ_19250; geranylgeranyl diphosphate synthase, type II: DSJ_25980.
Step 2: Geranyl diphosphate + Isopentenyl diphosphate <=> trans,trans-Farnesyl diphosphate. Geranyl diphosphate + Isopentenyl diphosphate <=> Diphosphate + trans,trans-Farnesyl diphosphate (R02003, EC 2.5.1.10). Catalysed by farnesyl diphosphate synthase: DSJ_19250; geranylgeranyl diphosphate synthase, type II: DSJ_25980.
Step 3: trans,trans-Farnesyl diphosphate + Isopentenyl diphosphate <=> Geranylgeranyl diphosphate. trans,trans-Farnesyl diphosphate + Isopentenyl diphosphate <=> Diphosphate + Geranylgeranyl diphosphate (R02061, EC 2.5.1.29). Catalysed by geranylgeranyl diphosphate synthase, type II: DSJ_25980.

[Reaction sequence 21]
Step 1: L-Serine <=> O-Acetyl-L-serine. L-Serine + Acetyl-CoA <=> O-Acetyl-L-serine + CoA (R00586, EC 2.3.1.30). Catalysed by serine O-acetyltransferase: DSJ_02590, DSJ_26475.
Step 2: O-Acetyl-L-serine + Hydrogen sulfide <=> L-Cysteine. O-Acetyl-L-serine + Hydrogen sulfide <=> L-Cysteine + Acetate (R00897, EC 2.5.1.47). Catalysed by cysteine synthase: DSJ_18335, DSJ_19130.

[Reaction sequence 22 (genes listed for only part of it)]
Step 1: L-Aspartate <=> 4-Phospho-L-aspartate. Reaction R00480 (DSJ_03025, DSJ_05960, DSJ_02735), as in step 1 of reaction sequence 12.
Step 2: 4-Phospho-L-aspartate <=> L-Aspartate 4-semialdehyde. Reaction R02291 (DSJ_01120), as in step 2 of reaction sequence 12.
Step 3: L-Aspartate 4-semialdehyde <=> (2S,4S)-4-Hydroxy-2,3,4,5-tetrahydrodipicolinate. L-Aspartate 4-semialdehyde + Pyruvate <=> (2S,4S)-4-Hydroxy-2,3,4,5-tetrahydrodipicolinate + H2O (R10147, EC 4.3.3.7). Catalysed by 4-hydroxy-tetrahydrodipicolinate synthase: DSJ_07695, DSJ_25535.
Step 4: (2S,4S)-4-Hydroxy-2,3,4,5-tetrahydrodipicolinate <=> 2,3,4,5-Tetrahydrodipicolinate. 2,3,4,5-Tetrahydrodipicolinate + NAD+ + H2O <=> (2S,4S)-4-Hydroxy-2,3,4,5-tetrahydrodipicolinate + NADH + H+ (R04198, EC 1.17.1.8). Catalysed by 4-hydroxy-tetrahydrodipicolinate reductase: DSJ_06040. Alternatively: 2,3,4,5-Tetrahydrodipicolinate + NADP+ + H2O <=> (2S,4S)-4-Hydroxy-2,3,4,5-tetrahydrodipicolinate + NADPH + H+ (R04199, EC 1.17.1.8). Catalysed by 4-hydroxy-tetrahydrodipicolinate reductase: DSJ_06040.
Step 5: 2,3,4,5-Tetrahydrodipicolinate <=> LL-2,6-Diaminoheptanedioate. Reaction R07613. No gene is listed for this step.
Step 6: LL-2,6-Diaminoheptanedioate <=> meso-2,6-Diaminoheptanedioate (R02735, EC 5.1.1.7). Catalysed by diaminopimelate epimerase: DSJ_22085.
Step 7: meso-2,6-Diaminoheptanedioate <=> L-Lysine. meso-2,6-Diaminoheptanedioate <=> L-Lysine + CO2 (R00451, EC 4.1.1.20). Catalysed by diaminopimelate decarboxylase: DSJ_04895.

[Reaction sequence 23 (genes listed for only part of it)]
Step 1: Ammonia <=> L-Glutamine. ATP + L-Glutamate + Ammonia <=> ADP + Orthophosphate + L-Glutamine (R00253, EC 6.3.1.2). Catalysed by glutamine synthetase: DSJ_00220.
Step 2: L-Glutamine <=> Carbamoyl phosphate. 2 ATP + L-Glutamine + HCO3- + H2O <=> 2 ADP + Orthophosphate + L-Glutamate + Carbamoyl phosphate (R00575, EC 6.3.5.5). Catalysed by carbamoyl-phosphate synthase large subunit: DSJ_06050; carbamoyl-phosphate synthase small subunit: DSJ_06045.
Step 3: Carbamoyl phosphate <=> L-Citrulline. Carbamoyl phosphate + L-Ornithine <=> Orthophosphate + L-Citrulline (R01398, EC 2.1.3.3). Catalysed by ornithine carbamoyltransferase: DSJ_04230.
Step 4: L-Citrulline <=> N-(L-Arginino)succinate. ATP + L-Citrulline + L-Aspartate <=> AMP + Diphosphate + N-(L-Arginino)succinate (R01954, EC 6.3.4.5). Catalysed by argininosuccinate synthase: DSJ_02775.
Step 5: N-(L-Arginino)succinate <=> L-Arginine. N-(L-Arginino)succinate <=> Fumarate + L-Arginine (R01086, EC 4.3.2.1). Catalysed by argininosuccinate lyase: DSJ_02780.
Step 6: L-Arginine <=> CO2 + Ammonia. Reaction R13308. No gene is listed for this step.

[Reaction sequence 24 (genes listed for only part of it)]
Step 1: D-Glucose 1-phosphate <=> ADP-glucose. ATP + D-Glucose 1-phosphate <=> Diphosphate + ADP-glucose (R00948, EC 2.7.7.27). Catalysed by glucose-1-phosphate adenylyltransferase: DSJ_01105.
Step 2: ADP-glucose <=> Amylose. Reaction R02421. No gene is listed for this step.
Step 3: Amylose <=> Starch. Reaction R02110. No gene is listed for this step.
Step 4: Starch <=> Maltodextrin. Starch + n H2O <=> (n+1) Maltodextrin (R11261, EC 3.2.1.68). Catalysed by isoamylase: DSJ_13205.
Step 5: Maltodextrin <=> 1-alpha-D-[(1->4)-alpha-D-Glucosyl](n-1)-alpha-D-glucopyranoside (R01824, EC 5.4.99.15). Catalysed by (1->4)-alpha-D-glucan 1-alpha-D-glucosylmutase: DSJ_13210.
Step 6: 1-alpha-D-[(1->4)-alpha-D-Glucosyl](n-1)-alpha-D-glucopyranoside <=> alpha,alpha-Trehalose. 1-alpha-D-[(1->4)-alpha-D-Glucosyl](n-1)-alpha-D-glucopyranoside + H2O <=> alpha,alpha-Trehalose + Maltodextrin (R11256, EC 3.2.1.141). Catalysed by maltooligosyltrehalose trehalohydrolase: DSJ_13215.

[Reaction sequence 25 (genes listed for only part of it)]
Step 1: Lycopene <=> delta-Carotene. Reaction R06963. No gene is listed for this step.
Step 2: delta-Carotene <=> alpha-Carotene (R06962, EC 5.5.1.19). Catalysed by lycopene beta-cyclase: DSJ_25970.
Step 3: alpha-Carotene <=> Zeinoxanthin. alpha-Carotene + 2 Reduced ferredoxin + H+ + Oxygen <=> Zeinoxanthin + 2 Oxidized ferredoxin + H2O (R07530, EC 1.14.15.24). Catalysed by beta-carotene 3-hydroxylase: DSJ_25955.
Step 4: Zeinoxanthin <=> Lutein. Reaction R07531. No gene is listed for this step.

[Further reactions]
3-Oxo-OPC8-CoA <=> OPC6-CoA. OPC6-CoA + Acetyl-CoA <=> CoA + 3-Oxo-OPC8-CoA (R07891, EC 2.3.1.16). Catalysed by acetyl-CoA acyltransferase: fadA (DSJ_21875).
3-Oxo-OPC6-CoA <=> OPC4-CoA. OPC4-CoA + Acetyl-CoA <=> CoA + 3-Oxo-OPC6-CoA (R07895, EC 2.3.1.16). Catalysed by acetyl-CoA acyltransferase: fadA.
3-Oxo-OPC4-CoA <=> (+)-7-Isojasmonic acid CoA. (+)-7-Isojasmonic acid CoA + Acetyl-CoA <=> CoA + 3-Oxo-OPC4-CoA (R07899, EC 2.3.1.16). Catalysed by acetyl-CoA acyltransferase: fadA.
Acetyl-CoA <=> Acetoacetyl-CoA. 2 Acetyl-CoA <=> CoA + Acetoacetyl-CoA (R00238, EC 2.3.1.16). Catalysed by acetyl-CoA acyltransferase: fadA.
trans-Anhydromevalonate 5-phosphate <=> Isopentenyl phosphate. trans-Anhydromevalonate 5-phosphate <=> Isopentenyl phosphate + CO2 (R12895, EC 4.1.1.126). Catalysed by flavin prenyltransferase: DSJ_17205.
2-Phosphoglycolate <=> Glycolate. 2-Phosphoglycolate + H2O <=> Glycolate + Orthophosphate (R01334, EC 3.1.3.18). Catalysed by phosphoglycolate phosphatase: DSJ_00920.
Hydrogen peroxide <=> Oxygen. 2 Hydrogen peroxide <=> Oxygen + 2 H2O (R00009, EC 1.11.1.6). Catalysed by catalase: DSJ_13220, DSJ_13710.
Glycine <=> L-Serine. 5,10-Methylenetetrahydrofolate + Glycine + H2O <=> Tetrahydrofolate + L-Serine (R00945, EC 2.1.2.1). Catalysed by glycine hydroxymethyltransferase: DSJ_07445.
Hydroxypyruvate <=> D-Glycerate. D-Glycerate + NAD+ <=> Hydroxypyruvate + NADH + H+ (R01388, EC 1.1.1.29, 1.1.1.81). Catalysed by glycerate dehydrogenase: DSJ_26005; glyoxylate/hydroxypyruvate/2-ketogluconate reductase: DSJ_00060; glyoxylate/hydroxypyruvate reductase: ghrA (DSJ_11305), DSJ_11605.
Hydroxypyruvate <=> D-Glycerate. D-Glycerate + NADP+ <=> Hydroxypyruvate + NADPH + H+ (R01392, EC 1.1.1.79, 1.1.1.81). Catalysed by glyoxylate/hydroxypyruvate/2-ketogluconate reductase: DSJ_00060; glyoxylate/hydroxypyruvate reductase: ghrA, DSJ_11605.
Glycine <=> Ammonia. Glycine + Tetrahydrofolate + NAD+ <=> 5,10-Methylenetetrahydrofolate + Ammonia + CO2 + NADH + H+ (R01221, EC 1.4.1.27). Catalysed by glycine cleavage system P protein (glycine dehydrogenase): DSJ_04795; dihydrolipoyl dehydrogenase: DSJ_06380; glycine cleavage system T protein (aminomethyltransferase): gcvT (DSJ_04785); glycine cleavage system H protein: DSJ_04790.
Demethylmenaquinol <=> Menaquinol. Demethylmenaquinol + S-Adenosyl-L-methionine <=> Menaquinol + S-Adenosyl-L-homocysteine (R09736, EC 2.1.1.163). Catalysed by demethylmenaquinone methyltransferase / 2-methoxy-6-polyprenyl-1,4-benzoquinol methylase: DSJ_21925.
3,4-Dihydroxy-L-phenylalanine <=> 4,5-seco-Dopa. 3,4-Dihydroxy-L-phenylalanine + Oxygen <=> 4,5-seco-Dopa (R08836, EC 1.13.11.-). Catalysed by 4,5-DOPA dioxygenase extradiol: DSJ_20535.
D-Fructose 6-phosphate <=> D-Mannose 6-phosphate. D-Mannose 6-phosphate <=> D-Fructose 6-phosphate (R00772, EC 5.3.1.8). Catalysed by mannose-6-phosphate isomerase: DSJ_13535.
Anthraniloyl-CoA <=> 2-Methylquinolin-4-ol. Anthraniloyl-CoA + 2 Malonyl-CoA <=> 2-Methylquinolin-4-ol + 3 CO2 + 3 CoA (R12049, EC 2.3.1.-). Catalysed by acyl carrier protein: DSJ_10670, DSJ_24190.
Indoleglycerol phosphate <=> Indole. Indoleglycerol phosphate <=> Indole + D-Glyceraldehyde 3-phosphate (R02340, EC 4.2.1.20). Catalysed by tryptophan synthase alpha chain: DSJ_14590; tryptophan synthase beta chain: DSJ_14585.
L-Methionine <=> S-Adenosyl-L-methionine. Orthophosphate + Diphosphate + S-Adenosyl-L-methionine <=> ATP + L-Methionine + H2O (R00177, EC 2.5.1.6). Catalysed by S-adenosylmethionine synthetase: DSJ_04675.
Canthaxanthin <=> Phoenicoxanthin. Canthaxanthin + 2 Reduced ferredoxin + H+ + Oxygen <=> Phoenicoxanthin + 2 Oxidized ferredoxin + H2O (R07568, EC 1.14.15.24). Catalysed by beta-carotene 3-hydroxylase: DSJ_25955.
Phoenicoxanthin <=> Astaxanthin. Phoenicoxanthin + 2 Reduced ferredoxin + H+ + Oxygen <=> Astaxanthin + 2 Oxidized ferredoxin + H2O (R07572, EC 1.14.15.24). Catalysed by beta-carotene 3-hydroxylase: DSJ_25955.
Prephenate <=> L-Arogenate. Oxaloacetate + L-Arogenate <=> L-Aspartate + Prephenate (R01731, EC 2.6.1.57). Catalysed by aromatic-amino-acid transaminase: DSJ_03130.
L-Arogenate <=> L-Phenylalanine. L-Arogenate <=> L-Phenylalanine + H2O + CO2 (R00691, EC 4.2.1.51, 4.2.1.91). Catalysed by cyclohexadienyl dehydratase: DSJ_20475; chorismate mutase / prephenate dehydratase: DSJ_05465.
L-Lysine <=> Cadaverine. L-Lysine <=> Cadaverine + CO2 (R00462, EC 4.1.1.18). Catalysed by lysine decarboxylase: DSJ_06725; lysine decarboxylase: DSJ_21105.
L-Glutamate + L-Cysteine => gamma-L-Glutamyl-L-cysteine. ATP + L-Glutamate + L-Cysteine <=> ADP + Orthophosphate + gamma-L-Glutamyl-L-cysteine (R00894, EC 6.3.2.2). Catalysed by glutamate---cysteine ligase: DSJ_05400.
trans,trans-Farnesyl diphosphate <=> di-trans,poly-cis-Undecaprenyl diphosphate. trans,trans-Farnesyl diphosphate + 8 Isopentenyl diphosphate <=> di-trans,poly-cis-Undecaprenyl diphosphate + 8 Diphosphate (R06447, EC 2.5.1.31). Catalysed by undecaprenyl diphosphate synthase: DSJ_06665.
trans,trans-Farnesyl diphosphate <=> all-trans-Octaprenyl diphosphate. trans,trans-Farnesyl diphosphate + 5 Isopentenyl diphosphate <=> all-trans-Octaprenyl diphosphate + 5 Diphosphate (R09248, EC 2.5.1.90). Catalysed by octaprenyl-diphosphate synthase: DSJ_03990.
Acyl-carrier protein + Malonyl-CoA <=> Malonyl-[acyl-carrier protein]. Malonyl-CoA + Acyl-carrier protein <=> CoA + Malonyl-[acyl-carrier protein] (R01626, EC 2.3.1.39). Catalysed by [acyl-carrier-protein] S-malonyltransferase: DSJ_10660.
Acetyl-CoA <=> Malonyl-CoA. ATP + Acetyl-CoA + HCO3- <=> ADP + Orthophosphate + Malonyl-CoA (R00742, EC 6.4.1.2). Catalysed by acetyl-CoA carboxylase, biotin carboxylase subunit: DSJ_21790; acetyl-CoA carboxylase carboxyl transferase subunit alpha: DSJ_06720; acetyl-CoA carboxylase carboxyl transferase subunit beta: DSJ_17230; acetyl-CoA carboxylase biotin carboxyl carrier protein: DSJ_21785.
Acetaldehyde <=> Acetate. Acetaldehyde + NAD+ + H2O <=> Acetate + NADH + H+ (R00710, EC 1.2.1.3). Catalysed by aldehyde dehydrogenase (NAD+): DSJ_11560.
Acetate <=> Acetyl-CoA. ATP + Acetate + CoA <=> AMP + Diphosphate + Acetyl-CoA (R00235, EC 6.2.1.1). Catalysed by acetyl-CoA synthetase: DSJ_03225.
Propanoyl-CoA + Acetyl-CoA <=> 2-Methylacetoacetyl-CoA. Propanoyl-CoA + Acetyl-CoA <=> CoA + 2-Methylacetoacetyl-CoA (R00927, EC 2.3.1.16). Catalysed by acetyl-CoA acyltransferase: fadA.
cis-beta-D-Glucosyl-2-hydroxycinnamate <=> cis-2-Hydroxycinnamate. cis-beta-D-Glucosyl-2-hydroxycinnamate + H2O <=> cis-2-Hydroxycinnamate + D-Glucose (R04998, EC 3.2.1.21). Catalysed by beta-glucosidase: DSJ_08985.
Acetaldehyde <=> Acetate. Acetaldehyde + NADP+ + H2O <=> Acetate + NADPH + H+ (R00711, EC 1.2.1.-). Catalysed by aldehyde dehydrogenase: DSJ_11345.
Malonyl-CoA <=> Dodecanoyl-[acyl-carrier protein]. Malonyl-CoA + Acetyl-CoA <=> Dodecanoyl-[acyl-carrier protein] (R11671). Catalysed by 3-oxoacyl-[acyl-carrier protein] reductase: fabG (DSJ_10665), DSJ_13850; enoyl-[acyl-carrier protein] reductase I: DSJ_14395; [acyl-carrier-protein] S-malonyltransferase: DSJ_10660.
L-Aspartate <=> Oxaloacetate. L-Aspartate + 2-Oxoglutarate <=> Oxaloacetate + L-Glutamate (R00355, EC 2.6.1.1). Catalysed by aspartate aminotransferase: DSJ_09630.
Oxaloacetate <=> Phosphoenolpyruvate. ATP + Oxaloacetate <=> ADP + Phosphoenolpyruvate + CO2 (R00341, EC 4.1.1.49). Catalysed by phosphoenolpyruvate carboxykinase (ATP): DSJ_01010.
Phosphoenolpyruvate + Glycerone <=> Pyruvate + Glycerone phosphate (R01012, EC 2.7.1.121). Catalysed by phosphoenolpyruvate---glycerone phosphotransferase subunit DhaK: DSJ_19745.
Pyruvate <=> Phosphoenolpyruvate. ATP + Pyruvate + H2O <=> AMP + Phosphoenolpyruvate + Orthophosphate (R00199, EC 2.7.9.2). Catalysed by pyruvate, water dikinase: DSJ_12940.
Pyruvate <=> Phosphoenolpyruvate. ATP + Pyruvate <=> ADP + Phosphoenolpyruvate (R00200, EC 2.7.1.40). Catalysed by pyruvate kinase: DSJ_13000, DSJ_15240.
Pyruvate <=> Acetyl-CoA. Pyruvate + CoA + NAD+ <=> Acetyl-CoA + CO2 + NADH + H+ (R00209, EC 1.2.1.104). Catalysed by pyruvate dehydrogenase E1 component: DSJ_06370; dihydrolipoyl dehydrogenase: DSJ_06380; pyruvate dehydrogenase E2 component (dihydrolipoyllysine-residue acetyltransferase): aceF (DSJ_06375).
4-Coumarate <=> 4-Hydroxystyrene. 4-Coumarate <=> 4-Hydroxystyrene + CO2 (R02952, EC 4.1.1.102). Catalysed by flavin prenyltransferase: DSJ_17205.
L-Tyrosine <=> 3-(4-Hydroxyphenyl)pyruvate. L-Tyrosine + 2-Oxoglutarate <=> 3-(4-Hydroxyphenyl)pyruvate + L-Glutamate (R00734, EC 2.6.1.1, 2.6.1.57, 2.6.1.9). Catalysed by aspartate aminotransferase: DSJ_09630; histidinol-phosphate aminotransferase: DSJ_15870; aromatic-amino-acid transaminase: DSJ_03130.
all-trans-Neurosporene <=> beta-Zeacarotene (R04801, EC 5.5.1.19). Catalysed by lycopene beta-cyclase: DSJ_25970.
Dimethylallyl diphosphate <=> tRNA containing 6-isopentenyladenosine. Dimethylallyl diphosphate + tRNA adenine <=> Diphosphate + tRNA containing 6-isopentenyladenosine (R01122, EC 2.5.1.75). Catalysed by tRNA dimethylallyltransferase: DSJ_21615.
Dimethylallyl diphosphate <=> 1-Hydroxy-2-methyl-2-butenyl 4-diphosphate. Dimethylallyl diphosphate + 2 Oxidized ferredoxin + H2O <=> 1-Hydroxy-2-methyl-2-butenyl 4-diphosphate + 2 Reduced ferredoxin + 2 H+ (R08210, EC 1.17.7.4). Catalysed by 4-hydroxy-3-methylbut-2-en-1-yl diphosphate reductase: DSJ_06035.
Menaquinone <=> Menaquinol. Menaquinone + H+ + NADH <=> Menaquinol + NAD+ (R02964, EC 1.6.5.2). Catalysed by NAD(P)H dehydrogenase (quinone): DSJ_19820; NAD(P)H dehydrogenase (quinone): DSJ_09840; NAD(P)H dehydrogenase (quinone): DSJ_20980.
Phylloquinol <=> Phylloquinone. Phylloquinone + NADH + H+ <=> Phylloquinol + NAD+ (R03816, EC 1.6.5.2). Catalysed by NAD(P)H dehydrogenase (quinone): DSJ_19820; NAD(P)H dehydrogenase (quinone): DSJ_09840; NAD(P)H dehydrogenase (quinone): DSJ_20980.
Diacetyl <=> (S)-Acetoin. Diacetyl + NADH + H+ <=> (S)-Acetoin + NAD+ (R09078, EC 1.1.1.304). Catalysed by meso-butanediol dehydrogenase / (S,S)-butanediol dehydrogenase / diacetyl reductase: DSJ_12735; meso-butanediol dehydrogenase / (S,S)-butanediol dehydrogenase / diacetyl reductase: DSJ_13200.
L-Valine <=> 3-Methyl-2-oxobutanoic acid. L-Valine + Pyruvate <=> 3-Methyl-2-oxobutanoic acid + L-Alanine (R01215, EC 2.6.1.66). Catalysed by valine--pyruvate aminotransferase: DSJ_00055; alanine-synthesizing transaminase: DSJ_17085.
2-Oxoglutarate <=> Succinyl-CoA. 2-Oxoglutarate + CoA + NAD+ <=> Succinyl-CoA + CO2 + NADH + H+ (R08549, EC 1.2.1.105). Catalysed by 2-oxoglutarate dehydrogenase E1 component: DSJ_08320; dihydrolipoyl dehydrogenase: DSJ_06380; 2-oxoglutarate dehydrogenase E2 component (dihydrolipoamide succinyltransferase): DSJ_08325.
L-Glutamate <=> 2-Oxoglutarate. 2 L-Glutamate + NADP+ <=> L-Glutamine + 2-Oxoglutarate + NADPH + H+ (R00114, EC 1.4.1.13). Catalysed by glutamate synthase (NADPH) large chain: DSJ_03880.
L-Glutamate <=> L-Glutamyl 5-phosphate. ATP + L-Glutamate <=> ADP + L-Glutamyl 5-phosphate (R00239, EC 2.7.2.11). Catalysed by glutamate 5-kinase: DSJ_19685.
L-Glutamate <=> N-Acetyl-L-glutamate. Acetyl-CoA + L-Glutamate <=> CoA + N-Acetyl-L-glutamate (R00259, EC 2.3.1.1). Catalysed by amino-acid N-acetyltransferase: DSJ_04980.
N-Acetyl-L-glutamate <=> N-Acetyl-L-glutamate 5-phosphate. ATP + N-Acetyl-L-glutamate <=> ADP + N-Acetyl-L-glutamate 5-phosphate (R02649, EC 2.7.2.8). Catalysed by acetylglutamate kinase: DSJ_02770.
L-Glutamate + L-Aspartate 4-semialdehyde <=> 2-Oxoglutarate + L-2,4-Diaminobutanoate (R06977, EC 2.6.1.76). Catalysed by diaminobutyrate-2-oxoglutarate transaminase: DSJ_26110.
Links L-2,4-Diaminobutanoate and 1,3-Diaminopropane. L-2,4-Diaminobutanoate <=> 1,3-Diaminopropane + CO2 (R07650, EC 4.1.1.86). Catalysed by L-2,4-diaminobutyrate decarboxylase: DSJ_26105.
Uroporphyrinogen I <=> Coproporphyrinogen I. Uroporphyrinogen I <=> Coproporphyrinogen I + 4 CO2 (R04972, EC 4.1.1.37). Catalysed by uroporphyrinogen decarboxylase: DSJ_01900.
Heme <=> Heme O. Heme + H2O + trans,trans-Farnesyl diphosphate <=> Heme O + Diphosphate (R07411, EC 2.5.1.141). Catalysed by heme o synthase: DSJ_19215.
3-Phospho-D-glycerate <=> 3-Phospho-D-glyceroyl phosphate. ATP + 3-Phospho-D-glycerate <=> ADP + 3-Phospho-D-glyceroyl phosphate (R01512, EC 2.7.2.3). Catalysed by phosphoglycerate kinase: DSJ_04705.
3-Phospho-D-glycerate <=> 3-Phosphonooxypyruvate. 3-Phospho-D-glycerate + NAD+ <=> 3-Phosphonooxypyruvate + NADH + H+ (R01513, EC 1.1.1.95). Catalysed by D-3-phosphoglycerate dehydrogenase / 2-oxoglutarate reductase: DSJ_04745.
L-Serine <=> Pyruvate. L-Serine <=> Pyruvate + Ammonia (R00220, EC 4.3.1.17, 4.3.1.19). Catalysed by L-serine dehydratase: DSJ_14965; threonine dehydratase: DSJ_01795, DSJ_19635.
L-Serine <=> O-Phospho-L-serine. O-Phospho-L-serine + H2O <=> L-Serine + Orthophosphate (R00582, EC 3.1.3.3). Catalysed by phosphoserine phosphatase: DSJ_04465.
O-Phospho-L-serine <=> 3-Phosphonooxypyruvate. O-Phospho-L-serine + 2-Oxoglutarate <=> 3-Phosphonooxypyruvate + L-Glutamate (R04173, EC 2.6.1.52). Catalysed by phosphoserine aminotransferase: DSJ_09535.
L-Cystathionine <=> L-Homocysteine. L-Cystathionine + H2O <=> L-Homocysteine + Ammonia + Pyruvate (R01286, EC 4.4.1.13). Catalysed by cysteine-S-conjugate beta-lyase: DSJ_20380; cysteine-S-conjugate beta-lyase: DSJ_15350.
2-(2'-Methylthio)ethylmalic acid <=> 3-(2'-Methylthio)ethylmalic acid (R08620, EC 4.2.1.170). Catalysed by 3-isopropylmalate/(R)-2-methylmalate dehydratase large subunit: DSJ_06150.
2-Oxo-5-methylthiopentanoic acid <=> Homomethionine. 2-Oxo-5-methylthiopentanoic acid + L-Amino acid <=> Homomethionine + 2-Oxo acid (R08622, EC 2.6.1.-). Catalysed by branched-chain amino acid aminotransferase: DSJ_01805.
L-Homocysteine <=> L-Methionine. 5-Methyltetrahydropteroyltri-L-glutamate + L-Homocysteine <=> Tetrahydropteroyltri-L-glutamate + L-Methionine (R04405, EC 2.1.1.14). Catalysed by 5-methyltetrahydropteroyltriglutamate--homocysteine methyltransferase: DSJ_13435.
L-Homocysteine <=> L-Methionine. S-Methyl-L-methionine + L-Homocysteine <=> 2 L-Methionine (R11063, EC 2.1.1.10). Catalysed by homocysteine S-methyltransferase: DSJ_06935.
D-Glycerate <=> 2-Phospho-D-glycerate. D-Glycerate + ATP <=> 2-Phospho-D-glycerate + ADP (R08572, EC 2.7.1.165). Catalysed by glycerate 2-kinase: DSJ_05105.
2-Phospho-D-glycerate <=> Phosphoenolpyruvate. 2-Phospho-D-glycerate <=> Phosphoenolpyruvate + H2O (R00658, EC 4.2.1.11). Catalysed by enolase 1/2/3: DSJ_05135.
2-Phospho-D-glycerate <=> 3-Phospho-D-glycerate (R01518, EC 5.4.2.11). Catalysed by 2,3-bisphosphoglycerate-dependent phosphoglycerate mutase: gpmA (DSJ_08470); 2,3-bisphosphoglycerate-dependent phosphoglycerate mutase: DSJ_05920.
Ammonia <=> L-Glutamine. L-Glutamine + H2O <=> L-Glutamate + Ammonia (R00256, EC 3.5.1.2, 6.3.5.5). Catalysed by glutaminase: DSJ_26010; carbamoyl-phosphate synthase large subunit: DSJ_06050; carbamoyl-phosphate synthase small subunit: DSJ_06045.
L-Proline <=> (S)-1-Pyrroline-5-carboxylate. L-Proline + NAD+ <=> (S)-1-Pyrroline-5-carboxylate + NADH + H+ (R01248, EC 1.5.1.2). Catalysed by pyrroline-5-carboxylate reductase: DSJ_05735.
L-Proline <=> (S)-1-Pyrroline-5-carboxylate. L-Proline + NADP+ <=> (S)-1-Pyrroline-5-carboxylate + NADPH + H+ (R01251, EC 1.5.1.2). Catalysed by pyrroline-5-carboxylate reductase: DSJ_05735.
L-Proline <=> (S)-1-Pyrroline-5-carboxylate. L-Proline + Quinone <=> (S)-1-Pyrroline-5-carboxylate + Hydroquinone (R01253, EC 1.5.5.2). Catalysed by RHH-type transcriptional regulator, proline utilization regulon repressor / proline dehydrogenase / delta 1-pyrroline-5-carboxylate dehydrogenase: putA (DSJ_15540).
ATP + Glycerol <=> ADP + sn-Glycerol 3-phosphate (R00847, EC 2.7.1.30). Catalysed by glycerol kinase: DSJ_02670, DSJ_11275.
Links Glycerol and Glycerone. Glycerol + NAD+ <=> Glycerone + NADH + H+ (R01034, EC 1.1.1.6). Catalysed by glycerol dehydrogenase: DSJ_15335, gldA (DSJ_19740).
Links D-Glyceraldehyde and D-Glycerate. D-Glyceraldehyde + NAD+ + H2O <=> D-Glycerate + NADH + H+ (R01752, EC 1.2.1.3). Catalysed by aldehyde dehydrogenase (NAD+): DSJ_11560.
CDP-diacylglycerol <=> Phosphatidylserine. CDP-diacylglycerol + L-Serine <=> CMP + Phosphatidylserine (R01800, EC 2.7.8.8). Catalysed by CDP-diacylglycerol---serine O-phosphatidyltransferase: pssA (DSJ_06845).
Phosphatidylserine <=> Phosphatidylethanolamine. Phosphatidylserine <=> Phosphatidylethanolamine + CO2 (R02055, EC 4.1.1.65). Catalysed by phosphatidylserine decarboxylase: DSJ_21670.
Phosphatidate <=> CDP-diacylglycerol. CTP + Phosphatidate <=> Diphosphate + CDP-diacylglycerol (R01799, EC 2.7.7.41). Catalysed by phosphatidate cytidylyltransferase: DSJ_06670.
Phosphatidate <=> 1-Acyl-sn-glycerol 3-phosphate. Phosphatidate + CoA <=> 1-Acyl-sn-glycerol 3-phosphate + Acyl-CoA (R02241, EC 2.3.1.51). Catalysed by 1-acyl-sn-glycerol-3-phosphate acyltransferase: DSJ_20425.
1,2-Diacyl-sn-glycerol <=> Phosphatidate. ATP + 1,2-Diacyl-sn-glycerol <=> ADP + Phosphatidate (R02240, EC 2.7.1.107). Catalysed by diacylglycerol kinase (ATP): DSJ_03070.
Phosphatidylcholine <=> (9Z,12Z,15Z)-Octadecatrienoic acid. Phosphatidylcholine + H2O <=> 1-Acyl-sn-glycero-3-phosphocholine + (9Z,12Z,15Z)-Octadecatrienoic acid (R07859, EC 3.1.1.4). Catalysed by phospholipase A1/A2: DSJ_22020.
Phosphatidylcholine <=> (9Z,12Z,15Z)-Octadecatrienoic acid. Phosphatidylcholine + H2O <=> 2-Acyl-sn-glycero-3-phosphocholine + (9Z,12Z,15Z)-Octadecatrienoic acid (R07860, EC 3.1.1.32). Catalysed by phospholipase A1/A2: DSJ_22020.
ADP <=> ATP. ATP + NDP <=> ADP + Nucleoside triphosphate (R00331, EC 2.7.4.6). Catalysed by nucleoside-diphosphate kinase: DSJ_07520.
L-Glutamate 5-semialdehyde <=> L-Glutamyl 5-phosphate. L-Glutamate 5-semialdehyde + Orthophosphate + NADP+ <=> L-Glutamyl 5-phosphate + NADPH + H+ (R03313, EC 1.2.1.41). Catalysed by glutamate-5-semialdehyde dehydrogenase: DSJ_19690.
N-Acetyl-L-glutamate 5-semialdehyde <=> N-Acetyl-L-glutamate 5-phosphate. N-Acetyl-L-glutamate 5-semialdehyde + Orthophosphate + NADP+ <=> N-Acetyl-L-glutamate 5-phosphate + NADPH + H+ (R03443, EC 1.2.1.38). Catalysed by N-acetyl-gamma-glutamyl-phosphate reductase: DSJ_02765.

The pathway described above: Biosynthesis of secondary metabolites - Pantoea stewartii subsp. stewartii
KEGG pathway pstw01110
